Achromobacter xylosoxidans GCA_001299235.1 (cristalzucsd/Achromobacter_xylosoxidans): Murein Recycling
Organism: Achromobacter xylosoxidans
32 reactions and 24 genes.
The model file names no subsystems; reactions are grouped by the subsystem or pathway that their identifiers have in BiGG, VMH, KEGG or MetaCyc, so a group may be only a fragment of its pathway.

1. Murein D,D-endopeptidase (murein5px4p) (periplasm)
   H2O + Two disacharide linked murein units, pentapeptide crosslinked tetrapeptide (A2pm->D-ala) (middle of chain) => Two linked disacharide pentapeptide and tetrapeptide murein units (uncrosslinked, middle of chain)  (periplasm)
   Genes: G_CUI68928__46__1 [CUI68928.1] or G_CUI97228__46__1 [CUI97228.1] or G_CUJ74249__46__1 [CUJ74249.1] or G_CUJ10405__46__1 [CUJ10405.1]

2. Murein D,D-endopeptidase (murein4px4px4p) (periplasm)
   H2O + Three disacharide linked murein units (tetrapeptide crosslinked tetrapeptide (A2pm->D-ala) & tetrapeptide corsslinked tetrapeptide (A2pm->D-ala)) (middle of chain) => Three disacharide linked murein units (tetrapeptide crosslinked tetrapeptide (A2pm->D-ala), one uncrosslinked tetrapaptide) (middle of chain)  (periplasm)
   Genes: G_CUI68928__46__1 [CUI68928.1] or G_CUI97228__46__1 [CUI97228.1] or G_CUJ74249__46__1 [CUJ74249.1] or G_CUJ10405__46__1 [CUJ10405.1]

3. Murein lytic transglycosylase (murein4px4p4p) (periplasm)
   Three disacharide linked murein units (tetrapeptide crosslinked tetrapeptide (A2pm->D-ala), one uncrosslinked tetrapaptide) (middle of chain) => N-Acetyl-D-glucosamine(anhydrous)N-Acetylmuramyl-tetrapeptide + Two disacharide linked murein units, tetrapeptide corsslinked tetrapeptide (A2pm->D-ala) (middle of chain)  (periplasm)
   Genes: G_CUJ54484__46__1 [CUJ54484.1] or G_CUJ50262__46__1 [CUJ50262.1] or G_CUJ76043__46__1 [CUJ76043.1]

4. GlcNAc-anhMurNAc tetrapeptide transport in via proton symport (periplasm)
   H+ [periplasm] + N-Acetyl-D-glucosamine(anhydrous)N-Acetylmuramyl-tetrapeptide [periplasm] => H+ [cytoplasm] + N-Acetyl-D-glucosamine(anhydrous)N-Acetylmuramyl-tetrapeptide [cytoplasm]
   Genes: G_CUJ62654__46__1 [CUJ62654.1]

5. N-Acetyl-D-glucosamine(anhydrous)N-Acetylmuramyl-tetrapeptide L,D-carboxypeptidase
   N-Acetyl-D-glucosamine(anhydrous)N-Acetylmuramyl-tetrapeptide + H2O => N-Acetyl-D-glucosamine(anhydrous)N-Acetylmuramyl-tripeptide + D-Alanine  (cytoplasm)
   Genes: G_CUI70502__46__1 [CUI70502.1]

6. N-Acetyl-D-glucosamine(anhydrous)N-Acetylmuramyl-tripeptide beta -1,4-N-acetylglucosaminidase
   N-Acetyl-D-glucosamine(anhydrous)N-Acetylmuramyl-tripeptide + H2O => 1,6-anhydrous-N-Acetylmuramyl-tripeptide + N-Acetyl-D-glucosamine  (cytoplasm)
   Genes: G_CUJ70374__46__1 [CUJ70374.1]

7. Anhydrous-N-Acetylmuramyl-tripeptide amidase
   1,6-anhydrous-N-Acetylmuramyl-tripeptide + H2O => 1,6-anhydrous-N-Acetylmuramate + L-alanine-D-glutamate-meso-2,6-diaminoheptanedioate  (cytoplasm)
   Genes: G_CUJ45964__46__1 [CUJ45964.1]

8. UDP-N-acetylmuramate:L-alanyl-gamma-D-glutamyl-meso-diaminopimelate ligase
   UDP-N-acetylmuramate + ATP + L-alanine-D-glutamate-meso-2,6-diaminoheptanedioate => H+ + ADP + Phosphate + UDP-N-acetylmuramoyl-L-alanyl-D-gamma-glutamyl-meso-2,6-diaminopimelate  (cytoplasm)
   Genes: G_CUJ52623__46__1 [CUJ52623.1]

9. L-alanyl-gamma-D-glutamyl-meso-diaminopimelate hydrolase
   H2O + L-alanine-D-glutamate-meso-2,6-diaminoheptanedioate => Meso-2,6-Diaminoheptanedioate + L-alanine-D-glutamate  (cytoplasm)
   Genes: G_CUI60774__46__1 [CUI60774.1]

10. 1,6-anhydrous-N-Acetylmuramate kinase
   ATP + H2O + 1,6-anhydrous-N-Acetylmuramate => H+ + N-acetylmuramate 6-phosphate + ADP  (cytoplasm)
   Genes: G_CUJ53379__46__1 [CUJ53379.1]

11. N-Acetyl-D-glucosamine(anhydrous)N-Acetylmuramyl-tripeptide amidase
   N-Acetyl-D-glucosamine(anhydrous)N-Acetylmuramyl-tripeptide + H2O => N-Acetyl-D-glucosamine(anhydrous)N-Acetylmuramic acid + L-alanine-D-glutamate-meso-2,6-diaminoheptanedioate  (cytoplasm)
   Genes: G_CUJ45964__46__1 [CUJ45964.1]

12. N-Acetyl-D-glucosamine(anhydrous)N-Acetylmuramyl beta -1,4-N-acetylglucosaminidase
   N-Acetyl-D-glucosamine(anhydrous)N-Acetylmuramic acid + H2O => N-Acetyl-D-glucosamine + 1,6-anhydrous-N-Acetylmuramate  (cytoplasm)
   Genes: G_CUJ70374__46__1 [CUJ70374.1]

13. N-Acetyl-D-glucosamine(anhydrous)N-Acetylmuramyl-tetrapeptide beta -1,4-N-acetylglucosaminidase
   N-Acetyl-D-glucosamine(anhydrous)N-Acetylmuramyl-tetrapeptide + H2O => N-Acetyl-D-glucosamine + 1,6-anhydrous-N-Acetylmuramyl-tetrapeptide  (cytoplasm)
   Genes: G_CUJ70374__46__1 [CUJ70374.1]

14. Anhydrous-N-Acetylmuramyl-tetrapeptide L,D-carboxypeptidase
   1,6-anhydrous-N-Acetylmuramyl-tetrapeptide + H2O => 1,6-anhydrous-N-Acetylmuramyl-tripeptide + D-Alanine  (cytoplasm)
   Genes: G_CUI70502__46__1 [CUI70502.1]

15. Anhydrous-N-Acetylmuramyl-tetrapeptide amidase
   1,6-anhydrous-N-Acetylmuramyl-tetrapeptide + H2O => L-alanine-D-glutamate-meso-2,6-diaminoheptanedioate-D-alanine + 1,6-anhydrous-N-Acetylmuramate  (cytoplasm)
   Genes: G_CUJ45964__46__1 [CUJ45964.1]

16. Tetrapeptide L,D-carboxypeptidase
   L-alanine-D-glutamate-meso-2,6-diaminoheptanedioate-D-alanine + H2O => D-Alanine + L-alanine-D-glutamate-meso-2,6-diaminoheptanedioate  (cytoplasm)
   Genes: G_CUI70502__46__1 [CUI70502.1]

17. UDP-N-acetylmuramate:L-alanyl-gamma-D-glutamyl-meso-diaminopimelate-D-alanine ligase
   UDP-N-acetylmuramate + ATP + L-alanine-D-glutamate-meso-2,6-diaminoheptanedioate-D-alanine => H+ + ADP + Phosphate + UDP-N-acetylmuramoyl-L-alanyl-D-gamma-glutamyl-meso-2,6-diaminopimelate-D-alanine  (cytoplasm)
   Genes: G_CUJ52623__46__1 [CUJ52623.1]

18. UDP-N-acetylmuramoyl-L-alanyl-D-gamma-glutamyl-meso-2,6-diaminopimelate-D-alanine L,D-carboxypeptidase
   UDP-N-acetylmuramoyl-L-alanyl-D-gamma-glutamyl-meso-2,6-diaminopimelate-D-alanine + H2O => UDP-N-acetylmuramoyl-L-alanyl-D-gamma-glutamyl-meso-2,6-diaminopimelate + D-Alanine  (cytoplasm)
   Genes: G_CUI70502__46__1 [CUI70502.1]

19. N-Acetyl-D-glucosamine(anhydrous)N-Acetylmuramyl-tetrapeptide amidase
   N-Acetyl-D-glucosamine(anhydrous)N-Acetylmuramyl-tetrapeptide + H2O => L-alanine-D-glutamate-meso-2,6-diaminoheptanedioate-D-alanine + N-Acetyl-D-glucosamine(anhydrous)N-Acetylmuramic acid  (cytoplasm)
   Genes: G_CUJ45964__46__1 [CUJ45964.1]

20. N-Acetyl-D-glucosamine(anhydrous)N-Acetylmuramyl-tetrapeptide amidase (periplasm)
   H2O + N-Acetyl-D-glucosamine(anhydrous)N-Acetylmuramyl-tetrapeptide => L-alanine-D-glutamate-meso-2,6-diaminoheptanedioate-D-alanine + N-Acetyl-D-glucosamine(anhydrous)N-Acetylmuramic acid  (periplasm)
   Genes: G_CUJ30409__46__1 [CUJ30409.1] or G_CUJ72934__46__1 [CUJ72934.1] or G_CUJ17734__46__1 [CUJ17734.1]

21. Tetrapeptide L,D-carboxypeptidase (periplasm)
   H2O + L-alanine-D-glutamate-meso-2,6-diaminoheptanedioate-D-alanine => L-alanine-D-glutamate-meso-2,6-diaminoheptanedioate + D-Alanine  (periplasm)
   Genes: G_CUJ74249__46__1 [CUJ74249.1]

22. Tripeptide (LalaDgluMdap) transport via ABC system (periplasm)
   L-alanine-D-glutamate-meso-2,6-diaminoheptanedioate [periplasm] + ATP [cytoplasm] + H2O [cytoplasm] => H+ [cytoplasm] + ADP [cytoplasm] + Phosphate [cytoplasm] + L-alanine-D-glutamate-meso-2,6-diaminoheptanedioate [cytoplasm]
   Genes: (G_CUJ58454__46__1 [CUJ58454.1] and G_CUJ58441__46__1 [CUJ58441.1]) or G_CUJ66906__46__1 [CUJ66906.1] or (G_CUJ58428__46__1 [CUJ58428.1] and G_CUI63843__46__1 [CUI63843.1] and G_CUJ40497__46__1 [CUJ40497.1])

23. GlcNAc-anhMurNAc transport in via proton symport (periplasm)
   H+ [periplasm] + N-Acetyl-D-glucosamine(anhydrous)N-Acetylmuramic acid [periplasm] => H+ [cytoplasm] + N-Acetyl-D-glucosamine(anhydrous)N-Acetylmuramic acid [cytoplasm]
   Genes: G_CUJ62654__46__1 [CUJ62654.1]

24. N-Acetyl-D-glucosamine(anhydrous)N-Acetylmuramyl-tetrapeptide L,D-carboxypeptidase (periplasmic)
   H2O + N-Acetyl-D-glucosamine(anhydrous)N-Acetylmuramyl-tetrapeptide => N-Acetyl-D-glucosamine(anhydrous)N-Acetylmuramyl-tripeptide + D-Alanine  (periplasm)
   Genes: G_CUJ74249__46__1 [CUJ74249.1]

25. GlcNAc-anhMurNAc tripeptide transport in via proton symport (periplasm)
   H+ [periplasm] + N-Acetyl-D-glucosamine(anhydrous)N-Acetylmuramyl-tripeptide [periplasm] => H+ [cytoplasm] + N-Acetyl-D-glucosamine(anhydrous)N-Acetylmuramyl-tripeptide [cytoplasm]
   Genes: G_CUJ62654__46__1 [CUJ62654.1]

26. N-Acetyl-D-glucosamine(anhydrous)N-Acetylmuramyl-tripeptide amidase (periplasm)
   H2O + N-Acetyl-D-glucosamine(anhydrous)N-Acetylmuramyl-tripeptide => L-alanine-D-glutamate-meso-2,6-diaminoheptanedioate + N-Acetyl-D-glucosamine(anhydrous)N-Acetylmuramic acid  (periplasm)
   Genes: G_CUJ30409__46__1 [CUJ30409.1] or G_CUJ72934__46__1 [CUJ72934.1] or G_CUJ17734__46__1 [CUJ17734.1]

27. Murein D,D-endopeptidase (murein4px4p) (periplasm)
   H2O + Two disacharide linked murein units, tetrapeptide corsslinked tetrapeptide (A2pm->D-ala) (middle of chain) => Two linked disacharide tetrapeptide murein units (uncrosslinked, middle of chain)  (periplasm)
   Genes: G_CUJ74249__46__1 [CUJ74249.1] or G_CUI68928__46__1 [CUI68928.1] or G_CUI97228__46__1 [CUI97228.1] or G_CUJ53398__46__1 [CUJ53398.1]

28. Murein lytic transglycosylase (murein4p4p) (periplasm)
   Two linked disacharide tetrapeptide murein units (uncrosslinked, middle of chain) => 2 N-Acetyl-D-glucosamine(anhydrous)N-Acetylmuramyl-tetrapeptide  (periplasm)
   Genes: G_CUJ54484__46__1 [CUJ54484.1] or G_CUJ50262__46__1 [CUJ50262.1] or G_CUJ76043__46__1 [CUJ76043.1]

29. Murein D,D-endopeptidase (murein3px4p) (periplasm)
   Two disacharide linked murein units, tripeptide crosslinked tetrapeptide (A2pm->D-ala) (middle of chain) + H2O => Two linked disacharide tetrapeptide and tripeptide murein units (uncrosslinked, middle of chain)  (periplasm)
   Genes: G_CUJ74249__46__1 [CUJ74249.1] or G_CUI68928__46__1 [CUI68928.1] or G_CUI97228__46__1 [CUI97228.1] or G_CUJ53398__46__1 [CUJ53398.1]

30. Murein lytic transglycosylase (murein4p3p) (periplasm)
   Two linked disacharide tetrapeptide and tripeptide murein units (uncrosslinked, middle of chain) => N-Acetyl-D-glucosamine(anhydrous)N-Acetylmuramyl-tetrapeptide + N-Acetyl-D-glucosamine(anhydrous)N-Acetylmuramyl-tripeptide  (periplasm)
   Genes: G_CUJ54484__46__1 [CUJ54484.1] or G_CUJ50262__46__1 [CUJ50262.1] or G_CUJ76043__46__1 [CUJ76043.1]

31. Murein L,D-endopeptidase (murein3px3p) (periplasm)
   H2O + Two disacharide linked murein units, tripeptide crosslinked tripeptide (A2pm->A2pm) (middle of chain) => Two linked disacharide tripeptide murein units (uncrosslinked, middle of chain)  (periplasm)
   Genes: G_CUI68928__46__1 [CUI68928.1] or G_CUJ74249__46__1 [CUJ74249.1]

32. Murein lytic transglycosylase (murein3p3p) (periplasm)
   Two linked disacharide tripeptide murein units (uncrosslinked, middle of chain) => 2 N-Acetyl-D-glucosamine(anhydrous)N-Acetylmuramyl-tripeptide  (periplasm)
   Genes: G_CUJ54484__46__1 [CUJ54484.1] or G_CUJ50262__46__1 [CUJ50262.1] or G_CUJ76043__46__1 [CUJ76043.1]